One subsystem of Generic genome-scale metabolic model of Homo sapiens (QuantitativeBiology/ai-hackathon-humangem), a genome-scale metabolic model of Homo sapiens: 251 reactions and 6 genes.

1. Hydrolysis of Alanylalanine, EC 3.4.13.18
   H2O + D-alanyl-D-alanine -> 2 alanine  (cytosol)
   Genes: CNDP2
   Evidence: PMID 6993048, 4652039, 4919261, 20178671, 12473676

2. Hydrolysis of Glycylycine, EC 3.4.13.-
   H2O + Glycyl-Glycine -> 2 glycine  (cytosol)
   Genes: CNDP2 or CNDP1
   Evidence: PMID 6993048, 4652039, 4919261, 20178671, 12473676

3. Hydrolysis of Glycylsarcosine, EC 3.4.14.9
   H2O + Glycylsarcosine -> glycine + sarcosine  (cytosol)
   Genes: TPP1
   Evidence: PMID 6746633, 4778946, 7171621, 3293467

4. Hydrolysis of Leucylleucine, EC 3.4.11.-
   H2O + Leucylleucine -> 2 leucine  (cytosol)
   Genes: LAP3
   Evidence: PMID 1908238, 1931152

5. Hydrolysis of Glycylproline, EC 3.4.13.9
   H2O + L-Prolinylglycine -> glycine + proline  (cytosol)
   Genes: PEPD
   Evidence: PMID 15552267

6. Hydrolysis of Leucylglycine
   H2O + Leucyl-Glycine -> glycine + leucine  (cytosol)
   Note: most probable reaction. added during gap filling.

7. Hydrolysis of AlaArgCys
   2 H2O + Alanyl-Arginyl-Cysteine -> alanine + arginine + cysteine  (cytosol)

8. Hydrolysis of ArgAlaAla
   arginine + D-alanyl-D-alanine -> H2O + Arginyl-Alanyl-Alanine  (cytosol)

9. Hydrolysis of ArgGlyGly
   arginine + Glycyl-Glycine -> H2O + Arginyl-Glycyl-Glycine  (cytosol)

10. Hydrolysis of AlaArgGly
   2 H2O + Alanyl-Arginyl-Glycine -> alanine + arginine + glycine  (cytosol)

11. Hydrolysis of AlaAsnLeu
   2 H2O + Alanyl-Asparaginyl-Leucine -> alanine + asparagine + leucine  (cytosol)

12. Hydrolysis of AlaGlyLys
   2 H2O + Alanyl-Glycyl-Lysine -> alanine + glycine + lysine  (cytosol)

13. Hydrolysis of AlaHisAla
   2 H2O + Alanyl-Histidyl-Alanine -> 2 alanine + histidine  (cytosol)

14. Hydrolysis of AlaLysThr
   2 H2O + Alanyl-Lysine-Threonine -> alanine + lysine + threonine  (cytosol)

15. Hydrolysis of ArgAlaPhe
   2 H2O + Arginyl-Alanine-Phenylalanine -> alanine + arginine + phenylalanine  (cytosol)

16. Hydrolysis of ArgAlaThr
   2 H2O + Arginyl-Alanyl-Threonine -> alanine + arginine + threonine  (cytosol)

17. Hydrolysis of ArgArg
   H2O + Arginyl-Arginine -> 2 arginine  (cytosol)

18. Hydrolysis of ArgArgLys
   2 H2O + Arginyl-Arginyl-Lysine -> 2 arginine + lysine  (cytosol)

19. Hydrolysis of ArgArgMet
   2 H2O + Arginyl-Arginyl-Metheonine -> 2 arginine + methionine  (cytosol)

20. Hydrolysis of ArgCysGly
   2 H2O + Arginyl-Cystinyl-Glycine -> arginine + cysteine + glycine  (cytosol)

21. Hydrolysis of ArgCysSer
   2 H2O + Arginyl-Cystinyl-Serine -> arginine + cysteine + serine  (cytosol)

22. Hydrolysis of ArgGluGlu
   2 H2O + Arginyl-Glutamyl-Glutamate -> arginine + 2 glutamate  (cytosol)

23. Hydrolysis of ArgGluPro
   2 H2O + Arginyl-Glutamyl-Proline -> arginine + glutamate + proline  (cytosol)

24. Hydrolysis of ArgHisThr
   2 H2O + Arginyl-Histidyl-Threonine -> arginine + histidine + threonine  (cytosol)

25. Hydrolysis of ArgLeuPhe
   2 H2O + Arginyl-Leucyl-Phenylalanine -> arginine + leucine + phenylalanine  (cytosol)

26. Hydrolysis of ArgLysAsp
   2 H2O + Arginyl-Lysyl-Aspartate -> arginine + aspartate + lysine  (cytosol)

27. Hydrolysis of ArgPheArg
   2 H2O + Arginyl-Phenylalanine-Arginine -> 2 arginine + phenylalanine  (cytosol)

28. Hydrolysis of ArgProMet
   2 H2O + Arginyl-Prolyl-Methionine -> arginine + methionine + proline  (cytosol)

29. Hydrolysis of ArgProThr
   2 H2O + Arginyl-Prolyl-Threonine -> arginine + proline + threonine  (cytosol)

30. Hydrolysis of ArgSerSer
   2 H2O + Arginyl-Seryl-Serine -> arginine + 2 serine  (cytosol)

31. Hydrolysis of ArgTyrVal
   2 H2O + Arginyl-Tyrosyl-Valine -> arginine + tyrosine + valine  (cytosol)

32. Hydrolysis of ArgValCys
   2 H2O + Arginyl-Valyl-Cysteine -> arginine + cysteine + valine  (cytosol)

33. Hydrolysis of ArgValTrp
   2 H2O + Arginyl-Valyl-Tryptophan -> arginine + tryptophan + valine  (cytosol)

34. Hydrolysis of TrpGlyLeu
   tryptophan + Glycylleucine -> H2O + Tryptophanyl-Glycyl-Leucine  (cytosol)

35. Hydrolysis of TrpGlyPhe
   tryptophan + Glycyl-Phenylalanine -> H2O + Tryptophanyl-Glycyl-Phenylalanine  (cytosol)

36. Hydrolysis of TrpProGly
   tryptophan + L-Prolinylglycine -> H2O + Tryptophanyl-Prolyl-Glycine  (cytosol)

37. Hydrolysis of AsnAsnArg
   2 H2O + Asparaginyl-Asparaginyl-Arginine -> arginine + 2 asparagine  (cytosol)

38. Hydrolysis of AsnCysCys
   2 H2O + Asparaginyl-Cysteinyl-Cysteine -> asparagine + 2 cysteine  (cytosol)

39. Hydrolysis of AsnMetPro
   2 H2O + Asparaginyl-Methionyl-Proline -> asparagine + methionine + proline  (cytosol)

40. Hydrolysis of AsnPheAsp
   2 H2O + Asparaginyl-Phenylalanyl-Aspartate -> asparagine + aspartate + phenylalanine  (cytosol)

41. Hydrolysis of AsnPheCys
   2 H2O + Asparaginyl-Phenylalanyl-Cysteine -> asparagine + cysteine + phenylalanine  (cytosol)

42. Hydrolysis of AsnTyrGly
   2 H2O + Asparaginyl-Tyrosyl-Glycine -> asparagine + glycine + tyrosine  (cytosol)

43. Hydrolysis of AsnTyrPhe
   2 H2O + Asparaginyl-Tyrosyl-Phenylalanine -> asparagine + phenylalanine + tyrosine  (cytosol)

44. Hydrolysis of AsnTyrThr
   2 H2O + Asparaginyl-Tyrosyl-Threonine -> asparagine + threonine + tyrosine  (cytosol)

45. Hydrolysis of AspAlaArg
   2 H2O + Aspartyl-Alanyl-Arginine -> alanine + arginine + aspartate  (cytosol)

46. Hydrolysis of AspAsnGlu
   2 H2O + Aspartyl-Asparaginyl-Glutamate -> asparagine + aspartate + glutamate  (cytosol)

47. Hydrolysis of AspGlu
   H2O + Aspartyl-Glutamate -> aspartate + glutamate  (cytosol)

48. Hydrolysis of AspGluPro
   2 H2O + Aspartyl-Glutamyl-Proline -> aspartate + glutamate + proline  (cytosol)

49. Hydrolysis of AspGluTrp
   2 H2O + Aspartyl-Glutamyl-Tryptophan -> aspartate + glutamate + tryptophan  (cytosol)

50. Hydrolysis of AspHisCys
   2 H2O + Aspartyl-Histidyl-Cysteine -> aspartate + cysteine + histidine  (cytosol)

51. Hydrolysis of AspHisPro
   2 H2O + Aspartyl-Histidyl-Proline -> aspartate + histidine + proline  (cytosol)

52. Hydrolysis of AspLysGlu
   2 H2O + Aspartyl-Lysyl-Glutamate -> aspartate + glutamate + lysine  (cytosol)

53. Hydrolysis of AspLysHis
   2 H2O + Aspartyl-Lysyl-Histidine -> aspartate + histidine + lysine  (cytosol)

54. Hydrolysis of AspMetAsp
   2 H2O + Aspartyl-Methionyl-Aspartate -> 2 aspartate + methionine  (cytosol)

55. Hydrolysis of AspProLys
   2 H2O + Aspartyl-Prolyl-Lysine -> aspartate + lysine + proline  (cytosol)

56. Hydrolysis of AspValAsn
   2 H2O + Aspartyl-Valyl-Asparagine -> asparagine + aspartate + valine  (cytosol)

57. Hydrolysis of CysAsnMet
   2 H2O + Cystyl-Asparaginyl-Methionine -> asparagine + cysteine + methionine  (cytosol)

58. Hydrolysis of CysAspPhe
   2 H2O + Cystyl-Aspartyl-Phenylalanine -> aspartate + cysteine + phenylalanine  (cytosol)

59. Hydrolysis of CysCys
   H2O + Cystyl-Cysteine -> 2 cysteine  (cytosol)

60. Hydrolysis of CysGlnMet
   2 H2O + Cystyl-Glutaminyl-Methionine -> cysteine + glutamine + methionine  (cytosol)

61. Hydrolysis of CysGluHis
   2 H2O + Cystyl-Glutamyl-Histidine -> cysteine + glutamate + histidine  (cytosol)

62. Hydrolysis of CysGluTrp
   2 H2O + Cystyl-Glutamyl-Tryptophan -> cysteine + glutamate + tryptophan  (cytosol)

63. Hydrolysis of CysLeuThr
   2 H2O + Cystyl-Leucyl-Threonine -> cysteine + leucine + threonine  (cytosol)

64. Hydrolysis of CysSerMet
   2 H2O + Cystyl-Seryl-Methionine -> cysteine + methionine + serine  (cytosol)

65. Hydrolysis of CysTyrAsn
   2 H2O + Cystyl-Tyrosyl-Asparagine -> asparagine + cysteine + tyrosine  (cytosol)

66. Hydrolysis of GlnAsnGln
   2 H2O + Glutaminyl-Asparaginyl-Glutamine -> asparagine + 2 glutamine  (cytosol)

67. Hydrolysis of GlnHisHis
   2 H2O + Glutaminyl-Histidyl-Histidine -> glutamine + 2 histidine  (cytosol)

68. Hydrolysis of GlnHisLys
   2 H2O + Glutaminyl-Histidyl-Lysine -> glutamine + histidine + lysine  (cytosol)

69. Hydrolysis of GlnLysLys
   2 H2O + Glutaminyl-Lysyl-Lysine -> glutamine + 2 lysine  (cytosol)

70. Hydrolysis of GlnLysTrp
   2 H2O + Glutaminyl-Lysyl-Tryptophan -> glutamine + lysine + tryptophan  (cytosol)

71. Hydrolysis of GlnProGlu
   2 H2O + Glutaminyl-Prolyl-Glutamate -> glutamate + glutamine + proline  (cytosol)

72. Hydrolysis of GlnTrpGlu
   2 H2O + Glutaminyl-Tryptophanyl-Glutamate -> glutamate + glutamine + tryptophan  (cytosol)

73. Hydrolysis of GlnTyrLeu
   2 H2O + Glutaminyl-Tyrosyl-Leucine -> glutamine + leucine + tyrosine  (cytosol)

74. Hydrolysis of GluArgLeu
   2 H2O + Glutamyl-Arginyl-Leucine -> arginine + glutamate + leucine  (cytosol)

75. Hydrolysis of GluAsnLeu
   2 H2O + Glutamyl-Asparaginyl-Leucine -> asparagine + glutamate + leucine  (cytosol)

76. Hydrolysis of GluGlu
   H2O + Glutamyl-Glutamate -> 2 glutamate  (cytosol)

77. Hydrolysis of GluIleLys
   2 H2O + Glutamyl-Isoleucyl-Lysine -> glutamate + isoleucine + lysine  (cytosol)

78. Hydrolysis of GluLeu
   H2O + Glutamyl-Leucine -> glutamate + leucine  (cytosol)

79. Hydrolysis of GluMet
   H2O + Glutamyl-Methionine -> glutamate + methionine  (cytosol)

80. Hydrolysis of GluMetHis
   2 H2O + Glutamyl-Methioninyl-Histidine -> glutamate + histidine + methionine  (cytosol)

81. Hydrolysis of GluThr
   H2O + Glutamyl-Threonine -> glutamate + threonine  (cytosol)

82. Hydrolysis of GluThrLys
   2 H2O + Glutamyl-Threonyl-Lysine -> glutamate + lysine + threonine  (cytosol)

83. Hydrolysis of GluTrpAla
   2 H2O + Glutamyl-Tryptophanyl-Alanine -> alanine + glutamate + tryptophan  (cytosol)

84. Hydrolysis of GlyHisAsn
   2 H2O + Glycyl-Histidyl-Asparagine -> asparagine + glycine + histidine  (cytosol)

85. Hydrolysis of GlyHisLys
   2 H2O + Glycyl-Histidyl-Lysine -> glycine + histidine + lysine  (cytosol)

86. Hydrolysis of GlyLysCys
   2 H2O + Glycyl-Lysyl-Cysteine -> cysteine + glycine + lysine  (cytosol)

87. Hydrolysis of GlyLysPhe
   2 H2O + Glycyl-Lysyl-Phenylalanine -> glycine + lysine + phenylalanine  (cytosol)

88. Hydrolysis of GlyTyrLys
   2 H2O + Glycyl-Tyrosyl-Lysine -> glycine + lysine + tyrosine  (cytosol)

89. Hydrolysis of GlyValHis
   2 H2O + Glycyl-Valyl-Histidine -> glycine + histidine + valine  (cytosol)

90. Hydrolysis of HisArgCys
   2 H2O + Histidyl-Arginyl-Cysteine -> arginine + cysteine + histidine  (cytosol)

91. Hydrolysis of HisArgSer
   2 H2O + Histidyl-Arginyl-Serine -> arginine + histidine + serine  (cytosol)

92. Hydrolysis of HisAsp
   H2O + Histidyl-Aspartate -> aspartate + histidine  (cytosol)

93. Hydrolysis of HisCysCys
   2 H2O + Histidyl-Cystyl-Cysteine -> 2 cysteine + histidine  (cytosol)

94. Hydrolysis of HisGlnAla
   2 H2O + Histidyl-Glutaminyl-Alanine -> alanine + glutamine + histidine  (cytosol)

95. Hydrolysis of HisGlu
   H2O + Histidyl-Glutamate -> glutamate + histidine  (cytosol)

96. Hydrolysis of HisGluGln
   2 H2O + Histidyl-Glutamyl-Glutamine -> glutamate + glutamine + histidine  (cytosol)

97. Hydrolysis of HisGlyLys
   2 H2O + Histidyl-Glycyl-Lysine -> glycine + histidine + lysine  (cytosol)

98. Hydrolysis of HisHisLys
   2 H2O + Histidyl-Histidyl-Lysine -> 2 histidine + lysine  (cytosol)

99. Hydrolysis of HisLysAla
   2 H2O + Histidyl-Lysyl-Alanine -> alanine + histidine + lysine  (cytosol)

100. Hydrolysis of HisLysGlu
   2 H2O + Histidyl-Lysyl-Glutamate -> glutamate + histidine + lysine  (cytosol)

101. Hydrolysis of HisLysIle
   2 H2O + Histidyl-Lysyl-Isoleucine -> histidine + isoleucine + lysine  (cytosol)

102. Hydrolysis of HisLysThr
   2 H2O + Histidyl-Lysyl-Threonine -> histidine + lysine + threonine  (cytosol)

103. Hydrolysis of HisLysVal
   2 H2O + Histidyl-Lysyl-Valine -> histidine + lysine + valine  (cytosol)

104. Hydrolysis of HisMet
   H2O + Histidyl-Methionine -> histidine + methionine  (cytosol)

105. Hydrolysis of HisMetGln
   2 H2O + Histidyl-Methionyl-Glutamine -> glutamine + histidine + methionine  (cytosol)

106. Hydrolysis of HisPheArg
   2 H2O + Histidyl-Phenylalanyl-Arginine -> arginine + histidine + phenylalanine  (cytosol)

107. Hydrolysis of HisProLys
   2 H2O + Histidyl-Prolyl-Lysine -> histidine + lysine + proline  (cytosol)

108. Hydrolysis of HisTrpHis
   2 H2O + Histidyl-Tryptophanyl-Histidine -> 2 histidine + tryptophan  (cytosol)

109. Hydrolysis of IleArgIle
   2 H2O + Isoleucyl-Arginyl-Isoleucine -> arginine + 2 isoleucine  (cytosol)

110. Hydrolysis of IleAsnHis
   2 H2O + Isoleucyl-Asparaginyl-Histidine -> asparagine + histidine + isoleucine  (cytosol)

111. Hydrolysis of IleAsp
   H2O + Isolecyl-Aspartate -> aspartate + isoleucine  (cytosol)

112. Hydrolysis of IleGlnGlu
   2 H2O + Isolecyl-Glutaminyl-Glutamate -> glutamate + glutamine + isoleucine  (cytosol)

113. Hydrolysis of IleGlyArg
   2 H2O + Isolecyl-Glycyl-Arginine -> arginine + glycine + isoleucine  (cytosol)

114. Hydrolysis of IleProLys
   2 H2O + Isolecyl-Prolyl-Lysine -> isoleucine + lysine + proline  (cytosol)

115. Hydrolysis of IleSerArg
   2 H2O + Isolecyl-Seryl-Arginine -> arginine + isoleucine + serine  (cytosol)

116. Hydrolysis of IleTrpTyr
   2 H2O + Isolecyl-Tryptophanyl-Tyrosine -> isoleucine + tryptophan + tyrosine  (cytosol)

117. Hydrolysis of LeuAlaArg
   2 H2O + Leucyl-Alanyl-Arginine -> alanine + arginine + leucine  (cytosol)

118. Hydrolysis of LeuAsnAsp
   2 H2O + Leucyl-Asparaginyl-Aspartate -> asparagine + aspartate + leucine  (cytosol)

119. Hydrolysis of LeuAspLys
   2 H2O + Leucyl-Aspartyl-Lysine -> aspartate + leucine + lysine  (cytosol)

120. Hydrolysis of LeuLeuTrp
   2 H2O + Leucyl-Leucyl-Tryptophan -> 2 leucine + tryptophan  (cytosol)

121. Hydrolysis of LeuPro
   H2O + Leucyl-Proline -> leucine + proline  (cytosol)

122. Hydrolysis of LeuProArg
   2 H2O + Leucyl-Prolyl-Arginine -> arginine + leucine + proline  (cytosol)

123. Hydrolysis of LeuSerTrp
   2 H2O + Leucyl-Seryl-Tryptophan -> leucine + serine + tryptophan  (cytosol)

124. Hydrolysis of LeuTrp
   H2O + Leucyl-Tryptophan -> leucine + tryptophan  (cytosol)

125. Hydrolysis of LeuTrpArg
   2 H2O + Leucyl-Tryptophanyl-Arginine -> arginine + leucine + tryptophan  (cytosol)

126. Hydrolysis of LeuTyrTyr
   2 H2O + Leucyl-Tyrosyl-Tyrosine -> leucine + 2 tyrosine  (cytosol)

127. Hydrolysis of LeuVal
   H2O + Leucyl-Valine -> leucine + valine  (cytosol)

128. Hydrolysis of LysArgLeu
   2 H2O + Lysyl-Arginyl-Leucine -> arginine + leucine + lysine  (cytosol)

129. Hydrolysis of LysCysHis
   2 H2O + Lysyl-Cysteinyl-Histidine -> cysteine + histidine + lysine  (cytosol)

130. Hydrolysis of LysGlnPhe
   2 H2O + Lysyl-Glutaminyl-Phenylalanine -> glutamine + lysine + phenylalanine  (cytosol)

131. Hydrolysis of LysGluGlu
   2 H2O + Lysyl-Glutamyl-Glutamate -> 2 glutamate + lysine  (cytosol)

132. Hydrolysis of LysLysLys
   2 H2O + Lysyl-Lysyl-Lysine -> 3 lysine  (cytosol)

133. Hydrolysis of LysPheIle
   2 H2O + Lysyl-Phenylalanyl-Isoleucine -> isoleucine + lysine + phenylalanine  (cytosol)

134. Hydrolysis of LysTrpArg
   2 H2O + Lysyl-Tryptophanyl-Arginine -> arginine + lysine + tryptophan  (cytosol)

135. Hydrolysis of LysTyrIle
   2 H2O + Lysyl-Tyrosyl-Isoleucine -> isoleucine + lysine + tyrosine  (cytosol)

136. Hydrolysis of LysValPhe
   2 H2O + Lysyl-Valyl-Phenylalanine -> lysine + phenylalanine + valine  (cytosol)

137. Hydrolysis of LysValTrp
   2 H2O + Lysyl-Valyl-Tryptophan -> lysine + tryptophan + valine  (cytosol)

138. Hydrolysis of MetArgLeu
   2 H2O + Methionyl-Arginyl-Leucine -> arginine + leucine + methionine  (cytosol)

139. Hydrolysis of MetAsnTyr
   2 H2O + Methionyl-Asparaginyl-Tyrosine -> asparagine + methionine + tyrosine  (cytosol)

140. Hydrolysis of MetGlnTyr
   2 H2O + Methionyl-Glutaminyl-Tyrosine -> glutamine + methionine + tyrosine  (cytosol)

141. Hydrolysis of MetGlyArg
   2 H2O + Methionyl-Glycyl-Arginine -> arginine + glycine + methionine  (cytosol)

142. Hydrolysis of MetHisLys
   2 H2O + Methionyl-Histidyl-Lysine -> histidine + lysine + methionine  (cytosol)

143. Hydrolysis of MetMetIle
   2 H2O + Methionyl-Methionyl-Isoleucine -> isoleucine + 2 methionine  (cytosol)

144. Hydrolysis of MetPheArg
   2 H2O + Methionyl-Phenylalanyl-Arginine -> arginine + methionine + phenylalanine  (cytosol)

145. Hydrolysis of MetTrpPhe
   2 H2O + Methionyl-Tryptophanyl-Phenylalanine -> methionine + phenylalanine + tryptophan  (cytosol)

146. Hydrolysis of PheAsnMet
   2 H2O + Phenylalanyl-Asparaginyl-Methionine -> asparagine + methionine + phenylalanine  (cytosol)

147. Hydrolysis of PheAsp
   H2O + Phenylalanyl-Aspartate -> aspartate + phenylalanine  (cytosol)

148. Hydrolysis of PheGlnPhe
   2 H2O + Phenylalanyl-Glutaminyl-Phenylalanine -> glutamine + 2 phenylalanine  (cytosol)

149. Hydrolysis of PheLeu
   H2O + Phenylalanyl-Leucine -> leucine + phenylalanine  (cytosol)

150. Hydrolysis of PheLeuAsp
   2 H2O + Phenylalanyl-Leucyl-Aspartate -> aspartate + leucine + phenylalanine  (cytosol)

151. Hydrolysis of PheLeuHis
   2 H2O + Phenylalanyl-Leucyl-Histidine -> histidine + leucine + phenylalanine  (cytosol)

152. Hydrolysis of PheLysAla
   2 H2O + Phenylalanyl-Lysyl-Alanine -> alanine + lysine + phenylalanine  (cytosol)

153. Hydrolysis of PheLysPro
   2 H2O + Phenylalanyl-Lysyl-Proline -> lysine + phenylalanine + proline  (cytosol)

154. Hydrolysis of PhePhe
   H2O + Phenylalanyl-Phenylalanine -> 2 phenylalanine  (cytosol)

155. Hydrolysis of PhePheAsn
   2 H2O + Phenylalanyl-Phenylalaninyl-Asparagine -> asparagine + 2 phenylalanine  (cytosol)

156. Hydrolysis of PhePheThr
   2 H2O + Phenylalanyl-Phenylalaninyl-Threonine -> 2 phenylalanine + threonine  (cytosol)

157. Hydrolysis of PheProArg
   2 H2O + Phenylalanyl-Prolyl-Arginine -> arginine + phenylalanine + proline  (cytosol)

158. Hydrolysis of PheSerTrp
   2 H2O + Phenylalanyl-Seryl-Tryptophan -> phenylalanine + serine + tryptophan  (cytosol)

159. Hydrolysis of PheThrLys
   2 H2O + Phenylalanyl-Threonyl-Lysine -> lysine + phenylalanine + threonine  (cytosol)

160. Hydrolysis of PheTrpLeu
   2 H2O + Phenylalanyl-Tryptophanyl-Leucine -> leucine + phenylalanine + tryptophan  (cytosol)

161. Hydrolysis of PheTyr
   H2O + Phenylalanyl-Tyrosine -> phenylalanine + tyrosine  (cytosol)

162. Hydrolysis of PheTyrGln
   2 H2O + Phenylalanyl-Tyrosinyl-Glutamine -> glutamine + phenylalanine + tyrosine  (cytosol)

163. Hydrolysis of PheTyrLys
   2 H2O + Phenylalanyl-Tyrosinyl-Lysine -> lysine + phenylalanine + tyrosine  (cytosol)

164. Hydrolysis of ProArgAsp
   2 H2O + Prolyl-Arginyl-Aspartate -> arginine + aspartate + proline  (cytosol)

165. Hydrolysis of ProArgCys
   2 H2O + Prolyl-Arginyl-Cysteine -> arginine + cysteine + proline  (cytosol)

166. Hydrolysis of ProAsnCys
   2 H2O + Prolyl-Asparaginyl-Cysteine -> asparagine + cysteine + proline  (cytosol)

167. Hydrolysis of ProCys
   H2O + Prolyl-Cysteine -> cysteine + proline  (cytosol)

168. Hydrolysis of ProGlnPro
   2 H2O + Prolyl-Glutaminyl-Proline -> glutamine + 2 proline  (cytosol)

169. Hydrolysis of ProGluLys
   2 H2O + Prolyl-Glutamatsyl-Lysine -> glutamate + lysine + proline  (cytosol)

170. Hydrolysis of ProHis
   H2O + Prolyl-Histidine -> histidine + proline  (cytosol)

171. Hydrolysis of ProHisTyr
   2 H2O + Prolyl-Histidyl-Tyrosine -> histidine + proline + tyrosine  (cytosol)

172. Hydrolysis of ProLeuArg
   2 H2O + Prolyl-Leucyl-Arginine -> arginine + leucine + proline  (cytosol)

173. Hydrolysis of ProLysPro
   2 H2O + Prolyl-Lysyl-Proline -> lysine + 2 proline  (cytosol)

174. Hydrolysis of ProPhe
   H2O + Prolyl-Phenylalanine -> phenylalanine + proline  (cytosol)

175. Hydrolysis of ProProArg
   2 H2O + Prolyl-Prolyl-Arginine -> arginine + 2 proline  (cytosol)

176. Hydrolysis of ProProPro
   2 H2O + Prolyl-Prolyl-Proline -> 3 proline  (cytosol)

177. Hydrolysis of ProTrpLys
   2 H2O + Prolyl-Tryptophanyl-Lysine -> lysine + proline + tryptophan  (cytosol)

178. Hydrolysis of ProTrpThr
   2 H2O + Prolyl-Tryptophanyl-Threonine -> proline + threonine + tryptophan  (cytosol)

179. Hydrolysis of ProValGln
   2 H2O + Prolyl-Valyl-Glutamine -> glutamine + proline + valine  (cytosol)

180. Hydrolysis of SerArgAla
   2 H2O + Seryl-Arginyl-Alanine -> alanine + arginine + serine  (cytosol)

181. Hydrolysis of SerArgTrp
   2 H2O + Seryl-Arginyl-Tryptophan -> arginine + serine + tryptophan  (cytosol)

182. Hydrolysis of SerCysArg
   2 H2O + Seryl-Cysteinyl-Arginine -> arginine + cysteine + serine  (cytosol)

183. Hydrolysis of SerGlyGlu
   2 H2O + Seryl-Glycyl-Glutamate -> glutamate + glycine + serine  (cytosol)

184. Hydrolysis of SerLysHis
   2 H2O + Seryl-Lysyl-Histidine -> histidine + lysine + serine  (cytosol)

185. Hydrolysis of SerPheLys
   2 H2O + Seryl-Phenylalanyl-Lysine -> lysine + phenylalanine + serine  (cytosol)

186. Hydrolysis of SerTrpHis
   2 H2O + Seryl-Tryptophanyl-Histidine -> histidine + serine + tryptophan  (cytosol)

187. Hydrolysis of ThrArgTyr
   2 H2O + Threonyl-Arginyl-Tyrosine -> arginine + threonine + tyrosine  (cytosol)

188. Hydrolysis of ThrAsnTyr
   2 H2O + Threonyl-Asparaginyl-Tyrosine -> asparagine + threonine + tyrosine  (cytosol)

189. Hydrolysis of ThrGlnGlu
   2 H2O + Threonyl-Glutaminyl-Glutamate -> glutamate + glutamine + threonine  (cytosol)

190. Hydrolysis of ThrGlnTyr
   2 H2O + Threonyl-Glutaminyl-Tyrosine -> glutamine + threonine + tyrosine  (cytosol)

191. Hydrolysis of ThrHisHis
   2 H2O + Threonyl-Histidinyl-Histidine -> 2 histidine + threonine  (cytosol)

192. Hydrolysis of ThrIleArg
   2 H2O + Threonyl-Isoleucyl-Arginine -> arginine + isoleucine + threonine  (cytosol)

193. Hydrolysis of ThrMetArg
   2 H2O + Threonyl-Methionyl-Arginine -> arginine + methionine + threonine  (cytosol)

194. Hydrolysis of ThrPheArg
   2 H2O + Threonyl-Phenylalanyl-Arginine -> arginine + phenylalanine + threonine  (cytosol)

195. Hydrolysis of ThrSerArg
   2 H2O + Threonyl-Seryl-Arginine -> arginine + serine + threonine  (cytosol)

196. Hydrolysis of ThrThrArg
   2 H2O + Threonyl-Threonyl-Arginine -> arginine + 2 threonine  (cytosol)

197. Hydrolysis of ThrTyrMet
   2 H2O + Threonyl-Tyrosyl-Methionine -> methionine + threonine + tyrosine  (cytosol)

198. Hydrolysis of TrpAlaPro
   2 H2O + Tryptophanyl-Alanyl-Proline -> alanine + proline + tryptophan  (cytosol)

199. Hydrolysis of TrpArgAla
   2 H2O + Tryptophanyl-Arginyl-Alanine -> alanine + arginine + tryptophan  (cytosol)

200. Hydrolysis of TrpAspAsp
   2 H2O + Tryptophanyl-Aspartyl-Aspartate -> 2 aspartate + tryptophan  (cytosol)

201. Hydrolysis of TrpGlnGln
   2 H2O + Tryptophanyl-Glutaminyl-Glutamine -> 2 glutamine + tryptophan  (cytosol)

202. Hydrolysis of TrpGluGly
   2 H2O + Tryptophanyl-Glutamyl-Glycine -> glutamate + glycine + tryptophan  (cytosol)

203. Hydrolysis of TrpGluLeu
   2 H2O + Tryptophanyl-Glutamyl-Leucine -> glutamate + leucine + tryptophan  (cytosol)

204. Hydrolysis of TrpGluPro
   2 H2O + Tryptophanyl-Glutamyl-Proline -> glutamate + proline + tryptophan  (cytosol)

205. Hydrolysis of TrpGluTyr
   2 H2O + Tryptophanyl-Glutamyl-Tyrosine -> glutamate + tryptophan + tyrosine  (cytosol)

206. Hydrolysis of TrpGlyVal
   2 H2O + Tryptophanyl-Glycyl-Valine -> glycine + tryptophan + valine  (cytosol)

207. Hydrolysis of TrpHisMet
   2 H2O + Tryptophanyl-Histidyl-Methionine -> histidine + methionine + tryptophan  (cytosol)

208. Hydrolysis of TrpIleLys
   2 H2O + Tryptophanyl-Isoleucyl-Lysine -> isoleucine + lysine + tryptophan  (cytosol)

209. Hydrolysis of TrpIleTrp
   2 H2O + Tryptophanyl-Isoleucyl-Tryptophan -> isoleucine + 2 tryptophan  (cytosol)

210. Hydrolysis of TrpLeuVal
   2 H2O + Tryptophanyl-Leucyl-Valine -> leucine + tryptophan + valine  (cytosol)

211. Hydrolysis of TrpLys
   H2O + Tryptophanyl-Lysine -> lysine + tryptophan  (cytosol)

212. Hydrolysis of TrpMetArg
   2 H2O + Tryptophanyl-Methionyl-Arginine -> arginine + methionine + tryptophan  (cytosol)

213. Hydrolysis of TrpMetVal
   2 H2O + Tryptophanyl-Methionyl-Valine -> methionine + tryptophan + valine  (cytosol)

214. Hydrolysis of TrpPhe
   H2O + Tryptophanyl-Phenylalanine -> phenylalanine + tryptophan  (cytosol)

215. Hydrolysis of TrpProLeu
   2 H2O + Tryptophanyl-Prolyl-Leucine -> leucine + proline + tryptophan  (cytosol)

216. Hydrolysis of TrpProVal
   2 H2O + Tryptophanyl-Prolyl-Valine -> proline + tryptophan + valine  (cytosol)

217. Hydrolysis of TrpSerTyr
   2 H2O + Tryptophanyl-Seryl-Tyrosine -> serine + tryptophan + tyrosine  (cytosol)

218. Hydrolysis of TrpThrGlu
   2 H2O + Tryptophanyl-Threonyl-Glutamate -> glutamate + threonine + tryptophan  (cytosol)

219. Hydrolysis of TrpThrIle
   2 H2O + Tryptophanyl-Threonyl-Isoleucine -> isoleucine + threonine + tryptophan  (cytosol)

220. Hydrolysis of TrpThrTyr
   2 H2O + Tryptophanyl-Threonyl-Tyrosine -> threonine + tryptophan + tyrosine  (cytosol)

221. Hydrolysis of TrpTyrGln
   2 H2O + Tryptophanyl-Tyrosyl-Glutamine -> glutamine + tryptophan + tyrosine  (cytosol)

222. Hydrolysis of TrpTyrTyr
   2 H2O + Tryptophanyl-Tyrosyl-Tyrosine -> tryptophan + 2 tyrosine  (cytosol)

223. Hydrolysis of TrpValAsp
   2 H2O + Tryptophanyl-Valyl-Aspartate -> aspartate + tryptophan + valine  (cytosol)

224. Hydrolysis of TyrAla
   H2O + Tyrosyl-Alanine -> alanine + tyrosine  (cytosol)

225. Hydrolysis of TyrAlaPhe
   2 H2O + Tyrosyl-Alaninyl-Phenylalanine -> alanine + phenylalanine + tyrosine  (cytosol)

226. Hydrolysis of TyrArgGlu
   2 H2O + Tyrosyl-Arginyl-Glutamate -> arginine + glutamate + tyrosine  (cytosol)

227. Hydrolysis of TyrArgSer
   2 H2O + Tyrosyl-Arginyl-Serine -> arginine + serine + tyrosine  (cytosol)

228. Hydrolysis of TyrAspArg
   2 H2O + Tyrosyl-Aspartyl-Arginine -> arginine + aspartate + tyrosine  (cytosol)

229. Hydrolysis of TyrCysGly
   2 H2O + Tyrosyl-Cysteinyl-Glycine -> cysteine + glycine + tyrosine  (cytosol)

230. Hydrolysis of TyrCysThr
   2 H2O + Tyrosyl-Cysteinyl-Threonine -> cysteine + threonine + tyrosine  (cytosol)

231. Hydrolysis of TyrGlu
   H2O + Tyrosyl-Glutamate -> glutamate + tyrosine  (cytosol)

232. Hydrolysis of TyrLeuArg
   2 H2O + Tyrosyl-Leucyl-Arginine -> arginine + leucine + tyrosine  (cytosol)

233. Hydrolysis of TyrPheTyr
   2 H2O + Tyrosyl-Phenylalanyl-Tyrosine -> phenylalanine + 2 tyrosine  (cytosol)

234. Hydrolysis of TyrThr
   H2O + Tyrosyl-Threonine -> threonine + tyrosine  (cytosol)

235. Hydrolysis of TyrTrpPhe
   2 H2O + Tyrosyl-Tryptophanyl-Phenylalanine -> phenylalanine + tryptophan + tyrosine  (cytosol)

236. Hydrolysis of TyrTyr
   H2O + Tyrosyl-Tyrosine -> 2 tyrosine  (cytosol)

237. Hydrolysis of TyrValMet
   2 H2O + Tyrosyl-Valyl-Methionine -> methionine + tyrosine + valine  (cytosol)

238. Hydrolysis of ValArgGly
   2 H2O + Valyl-Arginyl-Glycine -> arginine + glycine + valine  (cytosol)

239. Hydrolysis of ValHisAsn
   2 H2O + Valyl-Histidyl-Asparagine -> asparagine + histidine + valine  (cytosol)

240. Hydrolysis of ValLeuPhe
   2 H2O + Valyl-Leucyl-Phenylalanine -> leucine + phenylalanine + valine  (cytosol)

241. Hydrolysis of ValLysTyr
   2 H2O + Valyl-Lysyl-Tyrosine -> lysine + tyrosine + valine  (cytosol)

242. Hydrolysis of ValPheArg
   2 H2O + Valyl-Phenylalanyl-Arginine -> arginine + phenylalanine + valine  (cytosol)

243. Hydrolysis of ValProTrp
   2 H2O + Valyl-Prolyl-Tryptophan -> proline + tryptophan + valine  (cytosol)

244. Hydrolysis of ValSerArg
   2 H2O + Valyl-Seryl-Arginine -> arginine + serine + valine  (cytosol)

245. Hydrolysis of ValTrpPhe
   2 H2O + Valyl-Tryptophanyl-Phenylalanine -> phenylalanine + tryptophan + valine  (cytosol)

246. Hydrolysis of ValTrpVal
   2 H2O + Valyl-Tryptophanyl-Valine -> tryptophan + 2 valine  (cytosol)

247. Hydrolysis of ValVal
   H2O + Valyl-Valine -> 2 valine  (cytosol)

248. Hydrolysis of TrpGlyAsp
   2 H2O + Tryptophanyl-Glycyl-Aspartate -> aspartate + glycine + tryptophan  (cytosol)

249. Hydrolysis of Glycylleucine, EC 3.4.13.-
   H2O + Glycylleucine -> glycine + leucine  (cytosol)
   Genes: DPEP1 or CNDP2
   Evidence: PMID 4074331, 964683

250. Hydrolysis of Glycylphenylalanine
   H2O + Glycyl-Phenylalanine -> glycine + phenylalanine  (cytosol)
   Note: most probable reaction. added during gap filling.

251. Hydrolysis of Prolylglycine, EC 3.4.13.9
   H2O + Glycylproline -> glycine + proline  (cytosol)
   Genes: PEPD
   Evidence: PMID 14580160, 2317925, 18340504, 5817414

Genes: CNDP2, CNDP1, TPP1, LAP3, PEPD, DPEP1

Subsystem: Peptide metabolism